Biosynthesis of secondary metabolites - Campylobacter jejuni subsp. doylei 269.97 (part 2 of 2)
KEGG pathway cjd01110
Organism: Campylobacter jejuni subsp. doylei 269.97 (Prokaryotes > Bacteria > Campylobacterota > Campylobacter)
Genes are placed on KEGG's reference pathway by orthology. The organism may not use every step.

## Further reactions
- L-Arogenate <=> L-Phenylalanine. L-Arogenate <=> L-Phenylalanine + H2O + CO2 (R00691, EC 4.2.1.51). Catalysed by chorismate mutase / prephenate dehydratase: pheA.
- trans,trans-Farnesyl diphosphate <=> di-trans,poly-cis-Undecaprenyl diphosphate. trans,trans-Farnesyl diphosphate + 8 Isopentenyl diphosphate <=> di-trans,poly-cis-Undecaprenyl diphosphate + 8 Diphosphate (R06447, EC 2.5.1.31). Catalysed by undecaprenyl diphosphate synthase: uppS (JJD26997_1190).
- trans,trans-Farnesyl diphosphate <=> all-trans-Octaprenyl diphosphate. trans,trans-Farnesyl diphosphate + 5 Isopentenyl diphosphate <=> all-trans-Octaprenyl diphosphate + 5 Diphosphate (R09248, EC 2.5.1.90). Catalysed by octaprenyl-diphosphate synthase: JJD26997_1389.
- Acyl-carrier protein + Malonyl-CoA <=> Malonyl-[acyl-carrier protein]. Malonyl-CoA + Acyl-carrier protein <=> CoA + Malonyl-[acyl-carrier protein] (R01626, EC 2.3.1.39). Catalysed by [acyl-carrier-protein] S-malonyltransferase: fabD (JJD26997_0123).
- Acetyl-CoA <=> Malonyl-CoA. ATP + Acetyl-CoA + HCO3- <=> ADP + Orthophosphate + Malonyl-CoA (R00742, EC 6.4.1.2). Catalysed by acetyl-CoA carboxylase, biotin carboxylase subunit: accC-2 (JJD26997_0432); acetyl-CoA carboxylase carboxyl transferase subunit alpha: accA (JJD26997_1494); acetyl-CoA carboxylase carboxyl transferase subunit beta: accD (JJD26997_0140); acetyl-CoA carboxylase biotin carboxyl carrier protein: accB (JJD26997_0431).
- Acetate <=> Acetyl-CoA. ATP + Acetate + CoA <=> AMP + Diphosphate + Acetyl-CoA (R00235, EC 6.2.1.1). Catalysed by acetyl-CoA synthetase: acs (JJD26997_1889).
- Malonyl-CoA <=> Dodecanoyl-[acyl-carrier protein]. Malonyl-CoA + Acetyl-CoA <=> Dodecanoyl-[acyl-carrier protein] (R11671). Catalysed by 3-oxoacyl-[acyl-carrier protein] reductase: JJD26997_1425, fabG (JJD26997_1509); enoyl-[acyl-carrier protein] reductase I: fabI (JJD26997_1734); [acyl-carrier-protein] S-malonyltransferase: fabD.
- L-Aspartate <=> Oxaloacetate. L-Aspartate + 2-Oxoglutarate <=> Oxaloacetate + L-Glutamate (R00355, EC 2.6.1.1). Catalysed by aspartate aminotransferase: JJD26997_1250.
- Oxaloacetate <=> Phosphoenolpyruvate. ATP + Oxaloacetate <=> ADP + Phosphoenolpyruvate + CO2 (R00341, EC 4.1.1.49). Catalysed by phosphoenolpyruvate carboxykinase (ATP): pckA (JJD26997_0882).
- Pyruvate <=> Phosphoenolpyruvate. ATP + Pyruvate <=> ADP + Phosphoenolpyruvate (R00200, EC 2.7.1.40). Catalysed by pyruvate kinase: pyk (JJD26997_1566).
- Pyruvate <=> Acetyl-CoA. 2 Reduced ferredoxin + Acetyl-CoA + CO2 + 2 H+ <=> 2 Oxidized ferredoxin + Pyruvate + CoA (R01196, EC 1.2.7.1, 1.2.7.11). Catalysed by 2-oxoglutarate/2-oxoacid ferredoxin oxidoreductase subunit alpha: oorA (JJD26997_1394); 2-oxoglutarate/2-oxoacid ferredoxin oxidoreductase subunit beta: oorB (JJD26997_1393); pyruvate-ferredoxin/flavodoxin oxidoreductase: JJD26997_1823.
- 4-Coumarate <=> 4-Hydroxystyrene. 4-Coumarate <=> 4-Hydroxystyrene + CO2 (R02952, EC 4.1.1.102). Catalysed by flavin prenyltransferase: JJD26997_1244.
- L-Tyrosine <=> 3-(4-Hydroxyphenyl)pyruvate. L-Tyrosine + 2-Oxoglutarate <=> 3-(4-Hydroxyphenyl)pyruvate + L-Glutamate (R00734, EC 2.6.1.1, 2.6.1.9). Catalysed by aspartate aminotransferase: JJD26997_1250; histidinol-phosphate aminotransferase: hisC.
- Dimethylallyl diphosphate <=> tRNA containing 6-isopentenyladenosine. Dimethylallyl diphosphate + tRNA adenine <=> Diphosphate + tRNA containing 6-isopentenyladenosine (R01122, EC 2.5.1.75). Catalysed by tRNA dimethylallyltransferase: miaA (JJD26997_0181).
- Dimethylallyl diphosphate <=> 1-Hydroxy-2-methyl-2-butenyl 4-diphosphate. Dimethylallyl diphosphate + 2 Oxidized ferredoxin + H2O <=> 1-Hydroxy-2-methyl-2-butenyl 4-diphosphate + 2 Reduced ferredoxin + 2 H+ (R08210, EC 1.17.7.4). Catalysed by 4-hydroxy-3-methylbut-2-en-1-yl diphosphate reductase: ispH.
- Chorismate <=> 3-[(1-Carboxyvinyl)oxy]benzoate. Chorismate <=> 3-[(1-Carboxyvinyl)oxy]benzoate + H2O (R10666, EC 4.2.1.151). Catalysed by chorismate dehydratase: JJD26997_0440.
- 3-[(1-Carboxyvinyl)oxy]benzoate <=> 6-Amino-6-deoxyfutalosine. S-Adenosyl-L-methionine + 3-[(1-Carboxyvinyl)oxy]benzoate + H2O <=> 6-Amino-6-deoxyfutalosine + L-Methionine + HCO3- (R10667, EC 2.5.1.120). Catalysed by aminodeoxyfutalosine synthase: JJD26997_0282.
- 6-Amino-6-deoxyfutalosine <=> Dehypoxanthine futalosine. 6-Amino-6-deoxyfutalosine + H2O <=> Dehypoxanthine futalosine + Adenine (R10668, EC 3.2.2.30). Catalysed by adenosylhomocysteine/aminodeoxyfutalosine nucleosidase: mtnA (JJD26997_0124).
- Dehypoxanthine futalosine <=> Cyclic dehypoxanthine futalosine. Dehypoxanthine futalosine + S-Adenosyl-L-methionine <=> Cyclic dehypoxanthine futalosine + 5'-Deoxyadenosine + L-Methionine (R08588, EC 1.21.98.1). Catalysed by cyclic dehypoxanthinyl futalosine synthase: JJD26997_1477.
- Cyclic dehypoxanthine futalosine <=> 1,4-Dihydroxy-6-naphthoate. Cyclic dehypoxanthine futalosine <=> 1,4-Dihydroxy-6-naphthoate + Glycerone (R08589, EC 4.1.99.29). Catalysed by 5,8-dihydroxy-2-naphthoate synthase: JJD26997_2048.
- 6-Amino-6-deoxyfutalosine <=> Futalosine. 6-Amino-6-deoxyfutalosine + H2O <=> Futalosine + Ammonia (R10695, EC 3.5.4.40). Catalysed by aminodeoxyfutalosine deaminase: JJD26997_0077.
- 2-Oxoglutarate <=> Succinyl-CoA. 2 Reduced ferredoxin + Succinyl-CoA + CO2 + 2 H+ <=> 2 Oxidized ferredoxin + 2-Oxoglutarate + CoA (R01197, EC 1.2.7.11, 1.2.7.3). Catalysed by 2-oxoglutarate/2-oxoacid ferredoxin oxidoreductase subunit alpha: oorA; 2-oxoglutarate/2-oxoacid ferredoxin oxidoreductase subunit beta: oorB; 2-oxoglutarate ferredoxin oxidoreductase subunit delta: oorD (JJD26997_1395); 2-oxoglutarate ferredoxin oxidoreductase subunit gamma: oorC (JJD26997_1392).
- L-Glutamate <=> 2-Oxoglutarate. 2 L-Glutamate + NADP+ <=> L-Glutamine + 2-Oxoglutarate + NADPH + H+ (R00114, EC 1.4.1.13). Catalysed by glutamate synthase (NADPH) large chain: JJD26997_0007; glutamate synthase (NADPH) small chain: gltD (JJD26997_0009).
- L-Glutamate <=> N-Acetyl-L-glutamate. Acetyl-CoA + L-Glutamate <=> CoA + N-Acetyl-L-glutamate (R00259, EC 2.3.1.1). Catalysed by N-acetylglutamate synthase: JJD26997_0223.
- N-Acetyl-L-glutamate <=> N-Acetyl-L-glutamate 5-phosphate. ATP + N-Acetyl-L-glutamate <=> ADP + N-Acetyl-L-glutamate 5-phosphate (R02649, EC 2.7.2.8). Catalysed by acetylglutamate kinase: argB (JJD26997_0224).
- Uroporphyrinogen I <=> Coproporphyrinogen I. Uroporphyrinogen I <=> Coproporphyrinogen I + 4 CO2 (R04972, EC 4.1.1.37). Catalysed by uroporphyrinogen decarboxylase: hemE.
- Heme <=> Biliverdin-IX-delta. Heme + 3 Reduced acceptor + 3 Oxygen <=> Biliverdin-IX-delta + CO + Fe2+ + 3 Acceptor + 3 H2O (R11816, EC 1.14.99.58). Catalysed by heme oxygenase (biliverdin-IX-beta and delta-forming): JJD26997_1967.
- 3-Phospho-D-glycerate <=> 3-Phospho-D-glyceroyl phosphate. ATP + 3-Phospho-D-glycerate <=> ADP + 3-Phospho-D-glyceroyl phosphate (R01512, EC 2.7.2.3). Catalysed by phosphoglycerate kinase: pgk (JJD26997_1736).
- 3-Phospho-D-glycerate <=> 3-Phosphonooxypyruvate. 3-Phospho-D-glycerate + NAD+ <=> 3-Phosphonooxypyruvate + NADH + H+ (R01513, EC 1.1.1.95). Catalysed by D-3-phosphoglycerate dehydrogenase / 2-oxoglutarate reductase: serA (JJD26997_0922).
- L-Serine <=> Pyruvate. L-Serine <=> Pyruvate + Ammonia (R00220, EC 4.3.1.17, 4.3.1.19). Catalysed by L-serine dehydratase: sdaA (JJD26997_1984); threonine dehydratase: ilvA (JJD26997_1187).
- L-Serine <=> O-Phospho-L-serine. O-Phospho-L-serine + H2O <=> L-Serine + Orthophosphate (R00582, EC 3.1.3.3). Catalysed by phosphoserine phosphatase: serB (JJD26997_1689).
- O-Phospho-L-serine <=> 3-Phosphonooxypyruvate. O-Phospho-L-serine + 2-Oxoglutarate <=> 3-Phosphonooxypyruvate + L-Glutamate (R04173, EC 2.6.1.52). Catalysed by phosphoserine aminotransferase: serC (JJD26997_1632).
- L-Cystathionine <=> L-Homocysteine. L-Cystathionine + H2O <=> L-Homocysteine + Ammonia + Pyruvate (R01286, EC 4.4.1.13). Catalysed by cysteine-S-conjugate beta-lyase: metC (JJD26997_0259).
- 2-(2'-Methylthio)ethylmalic acid <=> 3-(2'-Methylthio)ethylmalic acid (R08620, EC 4.2.1.170). Catalysed by 3-isopropylmalate/(R)-2-methylmalate dehydratase large subunit: leuC.
- 2-Oxo-5-methylthiopentanoic acid <=> Homomethionine. 2-Oxo-5-methylthiopentanoic acid + L-Amino acid <=> Homomethionine + 2-Oxo acid (R08622, EC 2.6.1.-). Catalysed by branched-chain amino acid aminotransferase: ilvE.
- L-Homocysteine <=> L-Methionine. 5-Methyltetrahydropteroyltri-L-glutamate + L-Homocysteine <=> Tetrahydropteroyltri-L-glutamate + L-Methionine (R04405, EC 2.1.1.14). Catalysed by 5-methyltetrahydropteroyltriglutamate--homocysteine methyltransferase: metE (JJD26997_0528).
- 2-Phospho-D-glycerate <=> Phosphoenolpyruvate. 2-Phospho-D-glycerate <=> Phosphoenolpyruvate + H2O (R00658, EC 4.2.1.11). Catalysed by enolase 1/2/3: eno (JJD26997_2046).
- 2-Phospho-D-glycerate <=> 3-Phospho-D-glycerate (R01518, EC 5.4.2.12). Catalysed by 2,3-bisphosphoglycerate-independent phosphoglycerate mutase: pgm (JJD26997_1510).
- Ammonia <=> L-Glutamine. L-Glutamine + H2O <=> L-Glutamate + Ammonia (R00256, EC 3.5.1.2, 6.3.5.5). Catalysed by carbamoyl-phosphate synthase large subunit: carB; carbamoyl-phosphate synthase small subunit: carA; phosphoribosylformylglycinamidine synthase subunit PurQ / glutaminase: purQ (JJD26997_1417).
- L-Proline <=> (S)-1-Pyrroline-5-carboxylate. L-Proline + NAD+ <=> (S)-1-Pyrroline-5-carboxylate + NADH + H+ (R01248, EC 1.5.1.2). Catalysed by pyrroline-5-carboxylate reductase: proC (JJD26997_0647).
- L-Proline <=> (S)-1-Pyrroline-5-carboxylate. L-Proline + NADP+ <=> (S)-1-Pyrroline-5-carboxylate + NADPH + H+ (R01251, EC 1.5.1.2). Catalysed by pyrroline-5-carboxylate reductase: proC.
- L-Proline <=> (S)-1-Pyrroline-5-carboxylate. L-Proline + Quinone <=> (S)-1-Pyrroline-5-carboxylate + Hydroquinone (R01253, EC 1.5.5.2). Catalysed by RHH-type transcriptional regulator, proline utilization regulon repressor / proline dehydrogenase / delta 1-pyrroline-5-carboxylate dehydrogenase: JJD26997_1855.
- CDP-diacylglycerol <=> Phosphatidylserine. CDP-diacylglycerol + L-Serine <=> CMP + Phosphatidylserine (R01800, EC 2.7.8.8). Catalysed by CDP-diacylglycerol---serine O-phosphatidyltransferase: pssA (JJD26997_0608).
- Phosphatidylserine <=> Phosphatidylethanolamine. Phosphatidylserine <=> Phosphatidylethanolamine + CO2 (R02055, EC 4.1.1.65). Catalysed by phosphatidylserine decarboxylase: JJD26997_0606, psd (JJD26997_0997).
- Phosphatidate <=> CDP-diacylglycerol. CTP + Phosphatidate <=> Diphosphate + CDP-diacylglycerol (R01799, EC 2.7.7.41). Catalysed by phosphatidate cytidylyltransferase: cdsA (JJD26997_0363).
- 1,2-Diacyl-sn-glycerol <=> Phosphatidate. ATP + 1,2-Diacyl-sn-glycerol <=> ADP + Phosphatidate (R02240, EC 2.7.1.107). Catalysed by diacylglycerol kinase (ATP): dgkA (JJD26997_1724).
- ADP <=> ATP. ATP + NDP <=> ADP + Nucleoside triphosphate (R00331, EC 2.7.4.6). Catalysed by nucleoside-diphosphate kinase: ndk (JJD26997_1626).
- N-Acetyl-L-glutamate 5-semialdehyde <=> N-Acetyl-L-glutamate 5-phosphate. N-Acetyl-L-glutamate 5-semialdehyde + Orthophosphate + NADP+ <=> N-Acetyl-L-glutamate 5-phosphate + NADPH + H+ (R03443, EC 1.2.1.38). Catalysed by N-acetyl-gamma-glutamyl-phosphate reductase: argC (JJD26997_0222).
- sn-Glycerol 3-phosphate <=> Glycerone phosphate. sn-Glycerol 3-phosphate + NAD+ <=> Glycerone phosphate + NADH + H+ (R00842, EC 1.1.1.94). Catalysed by glycerol-3-phosphate dehydrogenase (NAD(P)+): gpsA (JJD26997_0533).
- sn-Glycerol 3-phosphate <=> Glycerone phosphate. sn-Glycerol 3-phosphate + NADP+ <=> Glycerone phosphate + NADPH + H+ (R00844, EC 1.1.1.94). Catalysed by glycerol-3-phosphate dehydrogenase (NAD(P)+): gpsA.
- sn-Glycerol 3-phosphate <=> 1-Acyl-sn-glycerol 3-phosphate. Acyl phosphate + sn-Glycerol 3-phosphate <=> 1-Acyl-sn-glycerol 3-phosphate + Orthophosphate (R12241, EC 2.3.1.275). Catalysed by acyl phosphate:glycerol-3-phosphate acyltransferase: JJD26997_1601.
- D-Ribulose 5-phosphate <=> D-Xylulose 5-phosphate (R01529, EC 5.1.3.1). Catalysed by ribulose-phosphate 3-epimerase: rpe (JJD26997_1488).
- 2-Polyprenyl-6-methoxy-1,4-benzoquinone <=> 2-Polyprenyl-3-methyl-6-methoxy-1,4-benzoquinone. 2-Polyprenyl-6-methoxy-1,4-benzoquinone + S-Adenosyl-L-methionine <=> 2-Polyprenyl-3-methyl-6-methoxy-1,4-benzoquinone + S-Adenosyl-L-homocysteine (R08774). Catalysed by demethylmenaquinone methyltransferase / 2-methoxy-6-polyprenyl-1,4-benzoquinol methylase: JJD26997_1638.
- D-Fructose 1,6-bisphosphate <=> Glycerone phosphate + D-Glyceraldehyde 3-phosphate (R01068, EC 4.1.2.13). Catalysed by fructose-bisphosphate aldolase, class II: fbaA (JJD26997_1072).
- D-Glyceraldehyde 3-phosphate <=> Glycerone phosphate (R01015, EC 5.3.1.1). Catalysed by triosephosphate isomerase (TIM): tpiA (JJD26997_1735).
- D-Glyceraldehyde 3-phosphate <=> 3-Phospho-D-glyceroyl phosphate. D-Glyceraldehyde 3-phosphate + Orthophosphate + NAD+ <=> 3-Phospho-D-glyceroyl phosphate + NADH + H+ (R01061, EC 1.2.1.12). Catalysed by glyceraldehyde 3-phosphate dehydrogenase (phosphorylating): gapA (JJD26997_1737).
- D-Glyceraldehyde 3-phosphate + D-Fructose 6-phosphate <=> D-Erythrose 4-phosphate + D-Xylulose 5-phosphate. D-Fructose 6-phosphate + D-Glyceraldehyde 3-phosphate <=> D-Erythrose 4-phosphate + D-Xylulose 5-phosphate (R01067, EC 2.2.1.1). Catalysed by transketolase: tkt (JJD26997_2005).
- D-Glyceraldehyde 3-phosphate + Sedoheptulose 7-phosphate <=> D-Xylulose 5-phosphate + D-Ribose 5-phosphate. Sedoheptulose 7-phosphate + D-Glyceraldehyde 3-phosphate <=> D-Ribose 5-phosphate + D-Xylulose 5-phosphate (R01641, EC 2.2.1.1). Catalysed by transketolase: tkt.
- D-Ribose 5-phosphate <=> 5-Phospho-alpha-D-ribose 1-diphosphate. ATP + D-Ribose 5-phosphate <=> AMP + 5-Phospho-alpha-D-ribose 1-diphosphate (R01049, EC 2.7.6.1). Catalysed by ribose-phosphate pyrophosphokinase: prsA (JJD26997_0896).
- D-Ribose 5-phosphate <=> D-Ribulose 5-phosphate (R01056, EC 5.3.1.6). Catalysed by ribose 5-phosphate isomerase B: rpiB (JJD26997_0889).
- D-Glyceraldehyde 3-phosphate + Sedoheptulose 7-phosphate <=> D-Erythrose 4-phosphate + D-Fructose 6-phosphate. Sedoheptulose 7-phosphate + D-Glyceraldehyde 3-phosphate <=> D-Erythrose 4-phosphate + D-Fructose 6-phosphate (R08575, EC 2.2.1.2). Catalysed by transaldolase: tal (JJD26997_1690).
- D-Fructose 6-phosphate <=> D-Fructose 1,6-bisphosphate. D-Fructose 1,6-bisphosphate + H2O <=> D-Fructose 6-phosphate + Orthophosphate (R00762, EC 3.1.3.11). Catalysed by fructose-1,6-bisphosphatase I: fbp (JJD26997_0990).
- Indole <=> L-Tryptophan. L-Serine + Indole <=> L-Tryptophan + H2O (R00674, EC 4.2.1.20). Catalysed by tryptophan synthase alpha chain: trpA; tryptophan synthase beta chain: trpB.
- L-Arginine <=> Agmatine. L-Arginine <=> Agmatine + CO2 (R00566, EC 4.1.1.19). Catalysed by arginine decarboxylase: speA (JJD26997_1248).
- Agmatine <=> N-Carbamoylputrescine. Agmatine + H2O <=> N-Carbamoylputrescine + Ammonia (R01416, EC 3.5.3.12). Catalysed by agmatine deiminase: JJD26997_1172.
- Agmatine <=> N1-[(S)-3-amino-3-carboxypropyl]agmatine. N1-[(S)-3-amino-3-carboxypropyl]agmatine + NADP+ + H2O <=> Agmatine + L-Aspartate 4-semialdehyde + NADPH + H+ (R13291, EC 1.5.1.55). Catalysed by carboxyaminopropylagmatine dehydrogenase: JJD26997_0186.
- N1-[(S)-3-amino-3-carboxypropyl]agmatine <=> N1-(3-Aminopropyl)agmatine. N1-[(S)-3-amino-3-carboxypropyl]agmatine <=> N1-(3-Aminopropyl)agmatine + CO2 (R13284, EC 4.1.1.127). Catalysed by carboxyaminopropylagmatine decarboxylase: nspC (JJD26997_1867).
- Prephenate <=> 3-(4-Hydroxyphenyl)pyruvate. Prephenate + NAD+ <=> 3-(4-Hydroxyphenyl)pyruvate + CO2 + NADH + H+ (R01728, EC 1.3.1.12). Catalysed by prephenate dehydrogenase: tyrA (JJD26997_0143).
- Isocitrate <=> Oxalosuccinate. Isocitrate + NADP+ <=> Oxalosuccinate + NADPH + H+ (R01899, EC 1.1.1.42). Catalysed by isocitrate dehydrogenase: icd (JJD26997_1399).
- Oxalosuccinate <=> 2-Oxoglutarate. Oxalosuccinate <=> 2-Oxoglutarate + CO2 (R00268, EC 1.1.1.42). Catalysed by isocitrate dehydrogenase: icd.
- (S)-Malate <=> Oxaloacetate. (S)-Malate + Quinone <=> Oxaloacetate + Hydroquinone (R00361, EC 1.1.5.4). Catalysed by malate dehydrogenase (quinone): JJD26997_1565.
- (S)-Malate <=> Fumarate. (S)-Malate <=> Fumarate + H2O (R01082, EC 4.2.1.2). Catalysed by fumarate hydratase, class II: fumC (JJD26997_0285).
- D-Glucose 1-phosphate <=> alpha-D-Glucose 6-phosphate (R00959, EC 5.4.2.2). Catalysed by phosphomannomutase / phosphoglucomutase: algC.
- alpha-D-Glucose 6-phosphate <=> beta-D-Glucose 6-phosphate (R02739, EC 5.3.1.9). Catalysed by glucose-6-phosphate isomerase: pgi (JJD26997_1267), pgi (JJD26997_1887).
- beta-D-Glucose 6-phosphate <=> D-Glucono-1,5-lactone 6-phosphate. beta-D-Glucose 6-phosphate + NADP+ <=> D-Glucono-1,5-lactone 6-phosphate + NADPH + H+ (R02736, EC 1.1.1.363, 1.1.1.49). Catalysed by glucose-6-phosphate 1-dehydrogenase: zwf (JJD26997_1270).
- D-Glucono-1,5-lactone 6-phosphate <=> 6-Phospho-D-gluconate. D-Glucono-1,5-lactone 6-phosphate + H2O <=> 6-Phospho-D-gluconate (R02035, EC 3.1.1.31). Catalysed by 6-phosphogluconolactonase: pgl (JJD26997_1269).
- beta-D-Glucose 6-phosphate <=> D-Glucono-1,5-lactone 6-phosphate. beta-D-Glucose 6-phosphate + NAD+ <=> D-Glucono-1,5-lactone 6-phosphate + NADH + H+ (R10907, EC 1.1.1.363). Catalysed by glucose-6-phosphate 1-dehydrogenase: zwf.
- alpha-D-Glucose 6-phosphate <=> beta-D-Fructose 6-phosphate (R02740, EC 5.3.1.9). Catalysed by glucose-6-phosphate isomerase: pgi.
- alpha-D-Glucose 6-phosphate <=> D-Fructose 6-phosphate (R13199, EC 5.3.1.9). Catalysed by glucose-6-phosphate isomerase: pgi.
- D-Glucose 1-phosphate <=> D-Glucose 6-phosphate (R08639, EC 5.4.2.2). Catalysed by phosphomannomutase / phosphoglucomutase: algC.
- D-Glucose 6-phosphate <=> D-Glucose. ATP + D-Glucose <=> ADP + D-Glucose 6-phosphate (R00299, EC 2.7.1.2). Catalysed by glucokinase: glk (JJD26997_1268).
- D-Glucose 6-phosphate <=> D-Fructose 6-phosphate (R00771, EC 5.3.1.9). Catalysed by glucose-6-phosphate isomerase: pgi.
- 1D-myo-Inositol 3-phosphate <=> myo-Inositol. 1D-myo-Inositol 3-phosphate + H2O <=> myo-Inositol + Orthophosphate (R01187, EC 3.1.3.25). Catalysed by myo-inositol-1(or 4)-monophosphatase: JJD26997_0141.
- Succinate <=> Succinyl-CoA. ATP + Succinate + CoA <=> ADP + Orthophosphate + Succinyl-CoA (R00405, EC 6.2.1.5). Catalysed by succinyl-CoA synthetase alpha subunit: sucD (JJD26997_1396); succinyl-CoA synthetase beta subunit: sucC (JJD26997_1397).
- Succinate <=> Fumarate. Quinone + Succinate <=> Hydroquinone + Fumarate (R02164, EC 1.3.5.1). Catalysed by succinate dehydrogenase flavoprotein subunit: frdA (JJD26997_1548); succinate dehydrogenase iron-sulfur subunit: frdB (JJD26997_1547); succinate dehydrogenase subunit C: frdC (JJD26997_1549).
- L-Threonine <=> 2-Oxobutanoate. L-Threonine <=> 2-Oxobutanoate + Ammonia (R00996, EC 4.3.1.19). Catalysed by threonine dehydratase: ilvA.
- Fe-coproporphyrin III <=> Coproporphyrin III. Fe-coproporphyrin III + 2 H+ <=> Coproporphyrin III + Fe2+ (R11329, EC 4.99.1.9). Catalysed by protoporphyrin/coproporphyrin ferrochelatase: hemH.
- Aminofructose 6-phosphate <=> Iminoerythrose 4-phosphate. Aminofructose 6-phosphate + D-Ribose 5-phosphate <=> Iminoerythrose 4-phosphate + Sedoheptulose 7-phosphate (R06590, EC 2.2.1.1). Catalysed by transketolase: tkt.
- AMP <=> ADP. ATP + AMP <=> 2 ADP (R00127, EC 2.7.4.3). Catalysed by adenylate kinase: adk (JJD26997_1360).
- IMP <=> 1-(5'-Phosphoribosyl)-5-formamido-4-imidazolecarboxamide. IMP + H2O <=> 1-(5'-Phosphoribosyl)-5-formamido-4-imidazolecarboxamide (R01127, EC 3.5.4.10). Catalysed by phosphoribosylaminoimidazolecarboxamide formyltransferase / IMP cyclohydrolase: purH (JJD26997_0828).
- IMP <=> Xanthosine 5'-phosphate. IMP + NAD+ + H2O <=> Xanthosine 5'-phosphate + NADH + H+ (R01130, EC 1.1.1.205). Catalysed by IMP dehydrogenase: guaB (JJD26997_0664).
- Xanthosine 5'-phosphate <=> Xanthine. Xanthosine 5'-phosphate + Diphosphate <=> Xanthine + 5-Phospho-alpha-D-ribose 1-diphosphate (R02142, EC 2.4.2.22). Catalysed by xanthine phosphoribosyltransferase: JJD26997_0280.
- Xanthosine 5'-phosphate <=> Xanthosine. Xanthosine 5'-phosphate + H2O <=> Xanthosine + Orthophosphate (R02719, EC 3.1.3.5). Catalysed by 5'/3'-nucleotidase: surE (JJD26997_1670).
- L-Asparagine <=> L-Aspartate. L-Asparagine + H2O <=> L-Aspartate + Ammonia (R00485, EC 3.5.1.1). Catalysed by L-asparaginase: ansA (JJD26997_0031); L-asparaginase / beta-aspartyl-peptidase: JJD26997_1791.
- Sulfate <=> Adenylyl sulfate. ATP + Sulfate <=> Diphosphate + Adenylyl sulfate (R00529, EC 2.7.7.4). Catalysed by sulfate adenylyltransferase: JJD26997_1963.
- (S)-Lactate <=> Pyruvate. (S)-Lactate + NAD+ <=> Pyruvate + NADH + H+ (R00703, EC 1.1.1.27). Catalysed by L-lactate dehydrogenase: JJD26997_0565.
- Ethanol <=> Acetaldehyde. Ethanol + NADP+ <=> Acetaldehyde + NADPH + H+ (R00746, EC 1.1.1.2). Catalysed by alcohol dehydrogenase (NADP+): JJD26997_1905.
- 5-Phosphoribosylamine <=> 5-Phospho-alpha-D-ribose 1-diphosphate. 5-Phosphoribosylamine + Diphosphate + L-Glutamate <=> L-Glutamine + 5-Phospho-alpha-D-ribose 1-diphosphate + H2O (R01072, EC 2.4.2.14). Catalysed by amidophosphoribosyltransferase: purF (JJD26997_0206), JJD26997_0725.
- L-Leucine <=> 4-Methyl-2-oxopentanoate. L-Leucine + 2-Oxoglutarate <=> 4-Methyl-2-oxopentanoate + L-Glutamate (R01090, EC 2.6.1.42). Catalysed by branched-chain amino acid aminotransferase: ilvE.
- beta-D-Glucose <=> beta-D-Glucose 6-phosphate. ATP + beta-D-Glucose <=> ADP + beta-D-Glucose 6-phosphate (R01600, EC 2.7.1.2). Catalysed by glucokinase: glk.
- Apo-[acyl-carrier protein] <=> Acyl-carrier protein. CoA + Apo-[acyl-carrier protein] <=> Adenosine 3',5'-bisphosphate + Acyl-carrier protein (R01625, EC 2.7.8.7). Catalysed by holo-[acyl-carrier protein] synthase: acpS (JJD26997_1742).
- alpha-D-Glucose <=> alpha-D-Glucose 6-phosphate. ATP + alpha-D-Glucose <=> ADP + alpha-D-Glucose 6-phosphate (R01786, EC 2.7.1.2). Catalysed by glucokinase: glk.
- N-Acetylornithine <=> N-Acetyl-L-glutamate 5-semialdehyde. N-Acetylornithine + 2-Oxoglutarate <=> N-Acetyl-L-glutamate 5-semialdehyde + L-Glutamate (R02283, EC 2.6.1.11). Catalysed by acetylornithine/N-succinyldiaminopimelate aminotransferase: argD (JJD26997_0225).
- 5-Phosphoribosylamine <=> 5'-Phosphoribosylglycinamide. ATP + 5-Phosphoribosylamine + Glycine <=> ADP + Orthophosphate + 5'-Phosphoribosylglycinamide (R04144, EC 6.3.4.13). Catalysed by phosphoribosylamine---glycine ligase: purD (JJD26997_0475).
- 5'-Phosphoribosylglycinamide <=> 5'-Phosphoribosyl-N-formylglycinamide. 10-Formyltetrahydrofolate + 5'-Phosphoribosylglycinamide <=> Tetrahydrofolate + 5'-Phosphoribosyl-N-formylglycinamide (R04325, EC 2.1.2.2). Catalysed by phosphoribosylglycinamide formyltransferase 1: purN (JJD26997_0197).
- 5'-Phosphoribosyl-N-formylglycinamide <=> 2-(Formamido)-N1-(5'-phosphoribosyl)acetamidine. ATP + 5'-Phosphoribosyl-N-formylglycinamide + L-Glutamine + H2O <=> ADP + Orthophosphate + 2-(Formamido)-N1-(5'-phosphoribosyl)acetamidine + L-Glutamate (R04463, EC 6.3.5.3). Catalysed by phosphoribosylformylglycinamidine synthase subunit PurS: purS (JJD26997_1418); phosphoribosylformylglycinamidine synthase subunit PurQ / glutaminase: purQ; phosphoribosylformylglycinamidine synthase subunit PurL: purL (JJD26997_0826).
- 2-(Formamido)-N1-(5'-phosphoribosyl)acetamidine <=> Aminoimidazole ribotide. ATP + 2-(Formamido)-N1-(5'-phosphoribosyl)acetamidine <=> ADP + Orthophosphate + Aminoimidazole ribotide (R04208, EC 6.3.3.1). Catalysed by phosphoribosylformylglycinamidine cyclo-ligase: purM (JJD26997_1881).
- 5-Carboxyamino-1-(5-phospho-D-ribosyl)imidazole <=> 1-(5-Phospho-D-ribosyl)-5-amino-4-imidazolecarboxylate (R07405, EC 5.4.99.18). Catalysed by 5-(carboxyamino)imidazole ribonucleotide mutase: purE (JJD26997_1304).
- 1-(5-Phospho-D-ribosyl)-5-amino-4-imidazolecarboxylate <=> 1-(5'-Phosphoribosyl)-5-amino-4-(N-succinocarboxamide)-imidazole. ATP + 1-(5-Phospho-D-ribosyl)-5-amino-4-imidazolecarboxylate + L-Aspartate <=> ADP + Orthophosphate + 1-(5'-Phosphoribosyl)-5-amino-4-(N-succinocarboxamide)-imidazole (R04591, EC 6.3.2.6). Catalysed by phosphoribosylaminoimidazole-succinocarboxamide synthase: purC (JJD26997_1419).
- 1-(5'-Phosphoribosyl)-5-amino-4-(N-succinocarboxamide)-imidazole <=> 1-(5'-Phosphoribosyl)-5-amino-4-imidazolecarboxamide. 1-(5'-Phosphoribosyl)-5-amino-4-(N-succinocarboxamide)-imidazole <=> Fumarate + 1-(5'-Phosphoribosyl)-5-amino-4-imidazolecarboxamide (R04559, EC 4.3.2.2). Catalysed by adenylosuccinate lyase: purB-1 (JJD26997_0025).
- 1-(5'-Phosphoribosyl)-5-amino-4-imidazolecarboxamide <=> 1-(5'-Phosphoribosyl)-5-formamido-4-imidazolecarboxamide. 10-Formyltetrahydrofolate + 1-(5'-Phosphoribosyl)-5-amino-4-imidazolecarboxamide <=> Tetrahydrofolate + 1-(5'-Phosphoribosyl)-5-formamido-4-imidazolecarboxamide (R04560, EC 2.1.2.3). Catalysed by phosphoribosylaminoimidazolecarboxamide formyltransferase / IMP cyclohydrolase: purH.
- 2-Octaprenyl-6-methoxy-1,4-benzoquinone <=> 2-Octaprenyl-3-methyl-6-methoxy-1,4-benzoquinone. 2-Octaprenyl-6-methoxy-1,4-benzoquinone + S-Adenosyl-L-methionine <=> 2-Octaprenyl-3-methyl-6-methoxy-1,4-benzoquinone + S-Adenosyl-L-homocysteine (R04990). Catalysed by demethylmenaquinone methyltransferase / 2-methoxy-6-polyprenyl-1,4-benzoquinol methylase: JJD26997_1638.
- UDP-glucose <=> D-Glucose 1-phosphate. UTP + D-Glucose 1-phosphate <=> Diphosphate + UDP-glucose (R00289, EC 2.7.7.9). Catalysed by UTP--glucose-1-phosphate uridylyltransferase: galU (JJD26997_1888).

## Other genes on the map
- plsX (JJD26997_1629): fatty acid/phospholipid synthesis protein PlsX [K03621; EC 2.3.1.274]
- JJD26997_1170: hydrolase, carbon-nitrogen family [K12251; EC 3.5.1.53]

## Modules complete in this genome
- Valine/isoleucine biosynthesis, pyruvate => valine / 2-oxobutanoate => isoleucine (M00019)
- Cysteine biosynthesis, serine => cysteine (M00021)
- Shikimate pathway, phosphoenolpyruvate + erythrose-4P => chorismate (M00022)
- Tryptophan biosynthesis, chorismate => tryptophan (M00023)
- Histidine biosynthesis, PRPP => histidine (M00026)
- Threonine biosynthesis, aspartate => homoserine => threonine (M00018)
- Heme biosynthesis, plants and bacteria, glutamate => heme (M00121)
- Leucine biosynthesis, 2-oxoisovalerate => 2-oxoisocaproate (M00432)
